One subsystem of ZS_bin_23_pep (JianfengLiu1/Biohydrogen_GEMs_iMeta), a genome-scale metabolic model of an organism or community that the file does not name: 7 reactions and 1 gene.
The model file names no subsystems; reactions are grouped by the subsystem or pathway that their identifiers have in BiGG, VMH, KEGG or MetaCyc, so a group may be only a fragment of its pathway.

1. Phosphoribosylpyrophosphate synthetase, EC 2.7.6.1
   ATP + Alpha-D-Ribose 5-phosphate <=> AMP + H+ + 5-Phospho-alpha-D-ribose 1-diphosphate  (cytosol)

2. ATP phosphoribosyltransferase, EC 2.4.2.17
   ATP + 5-Phospho-alpha-D-ribose 1-diphosphate => 1-(5-Phosphoribosyl)-ATP + Diphosphate  (cytosol)

3. 1-(5-phosphoribosyl)-5-[(5-phosphoribosylamino)methylideneamino)imidazole-4-carboxamide isomerase, EC 5.3.1.16
   1-(5-Phosphoribosyl)-5-[(5-phosphoribosylamino)methylideneamino]imidazole-4-carboxamide <=> 5-[(5-phospho-1-deoxyribulos-1-ylamino)methylideneamino]-1-(5-phosphoribosyl)imidazole-4-carboxamide  (cytosol)

4. Imidazole-glycerol-3-phosphate synthase, EC 2.4.2.-, 4.1.3.-, 4.3.2.
   5-[(5-phospho-1-deoxyribulos-1-ylamino)methylideneamino]-1-(5-phosphoribosyl)imidazole-4-carboxamide + L-Glutamine => D-erythro-1-(Imidazol-4-yl)glycerol 3-phosphate + 5-Amino-1-(5-Phospho-D-ribosyl)imidazole-4-carboxamide + L-Glutamate + H+  (cytosol)

5. Histidinol-phosphate transaminase, EC 2.6.1.9
   L-Glutamate + 3-(Imidazol-4-yl)-2-oxopropyl phosphate => 2-Oxoglutarate + L-Histidinol phosphate  (cytosol)
   Genes: ZS_bin_23_GM000077

6. Histidinol-phosphatase, cytosol, EC 3.1.3.15
   H2O + H+ + L-Histidinol phosphate => L-Histidinol + Phosphate  (cytosol)

7. Histidinol dehydrogenase, EC 1.1.1.23
   L-Histidinol + H2O + 2 NAD+ => 3 H+ + L-Histidine + 2 NADH  (cytosol)

Subsystem: Histidine metabolism